Exchange and demand reactions in an organism or community that the file does not name
Subsystem of modelGb1_bin43 (Angione-Lab/XTREAM-WP2-metabolic-modelling), a genome-scale metabolic model of an organism or community that the file does not name. It holds 126 reactions.

Boundary reactions, extracellular space, both ways: 2,5-diketo-D-gluconate; Meso-2,6-Diaminoheptanedioate; 3-Oxoadipate; 4-Aminobenzoate; 4-Amino-5-hydroxymethyl-2-methylpyrimidine; 4-Hydroxy-benzyl alcohol; 5-Dehydro-D-gluconate; 5-Methylcytosine; L-alanine-D-glutamate-meso-2,6-diaminoheptanedioate-D-alanine; 3 hydroxy cis myristol 7 en; 3 hydroxyhexanoic acid; 4-aminobenzoate-glutamate; Acetaldehyde; R Acetoin; Acetamide; Ala L asp L; Ala L glu L; L-Alanine; D-Alanyl-D-alanine; L-Arginine; R R 2 3 Butanediol; Benzoate; Calcium; Cys Gly; Choline sulfate; Chorismate; Chloride; CO2; Carbon monoxide; Coenzyme A; Co2+; Creatine cytosol; Copper; Hydrogen cyanide; 2,3-dihydroxybenzoate; Decanoate (n-C10:0); Dodecanoate (n-C12:0); Diacetyl; Flavin adenine dinucleotide oxidized; Iron (Fe3+); Ferrypyoverdine P putida KT2440 specific; FMN C17H19N4O9P; Folate; D-Glucose 6-phosphate; D-Galactose; D-Galactarate; Galactomannan(n=6 repeat units mannose, alpha-1,4 man); Galactitol; D-Glucosamine 6-phosphate; L-Glutamine; L-Glutamate; Gly asn L; Gly asp L; Glycine; Gly glu L; Gly-Phe; Gly pro L C7H12N2O3; Glycine betaine; Glycolate; Reduced glutathione; Hydrogen; H2O; Hydrogen sulfide; H+; Bicarbonate; Hexadecanoate (n-C16:0); L-Homoserine; Hexanoate (n-C6:0); Hypoxanthine; L-Isoleucine; Iron bound extracellular staphyloferrin A; Potassium; L-Leucine; Lysine-glutamine-glycine tripeptide; D-Malate; Methanol; Met L ala L C8H16N2O3S; D-Methionine; L-Methionine; Magnesium; Manganese; Nicotinate; Nicotinamide; Ammonium; NMN; Nitrite; Nitrate; O2; Octadecenoate (n-C18:1); Octanoate (n-C8:0); L Ornithine; Oxalate; Phenylacetaldehyde; Phenylethyl alcohol; Protoheme; Phosphate; Propionate (n-C3:0); Propanoyl phosphate; D-Proline; L-Proline; Proline-histidine-glutamine tripeptide; Pentanoate; Putrescine; Pyoverdine P putida specific; L-Rhamnose; L-Serine; Serine-glutamine-glycine tripeptide; Sulfite; Sulfate; Staphyloferrin A; Succinate; L-tartrate; Thiocyanate; Tetrathionate; Thiamin; L-Threonine; Thymine; L-Tyrosine; UDP-N-acetyl-3-O-(1-carboxyvinyl)-D-glucosamine; Undecaprenyl phosphate; Uracil; Urea; L-Valine; Xanthine; D-Xylose; Zinc.